Cardiolipin Biosynthesis CL(22:5(4Z,7Z,10Z,13Z,16Z)/18:4(6Z,9Z,12Z,15Z)/18:4(6Z,9Z,12Z,15Z)/22:6(4Z,7Z,10Z,13Z,16Z,19Z)) (SMP0327207)

Organism: Mus musculus
Category: Metabolite Pathway / Metabolic

Description:
Cardiolipin (CL) is an important component of the inner mitochondrial membrane where it constitutes about 20% of the total lipid composition. It is essential for the optimal function of numerous enzymes that are involved in mitochondrial energy metabolism (Wikipedia). Cardiolipin biosynthesis occurs mainly in the mitochondria, but there also exists an alternative synthesis route for CDP-diacylglycerol that takes place in the endoplasmic reticulum. This second route may supplement this pathway. All membrane-localized enzymes are coloured dark green in the image. First, dihydroxyacetone phosphate (or glycerone phosphate) from glycolysis is used by the cytosolic enzyme glycerol-3-phosphate dehydrogenase [NAD(+)] to synthesize sn-glycerol 3-phosphate. Second, the mitochondrial outer membrane enzyme glycerol-3-phosphate acyltransferase esterifies an acyl-group to the sn-1 position of sn-glycerol 3-phosphate to form 1-acyl-sn-glycerol 3-phosphate (lysophosphatidic acid or LPA). Third, the enzyme 1-acyl-sn-glycerol-3-phosphate acyltransferase converts LPA into phosphatidic acid (PA or 1,2-diacyl-sn-glycerol 3-phosphate) by esterifying an acyl-group to the sn-2 position of the glycerol backbone. PA is then transferred to the inner mitochondrial membrane to continue cardiolipin synthesis. Fourth, magnesium-dependent phosphatidate cytidylyltransferase catalyzes the conversion of PA into CDP-diacylglycerol. Fifth, CDP-diacylglycerol--glycerol-3-phosphate 3-phosphatidyltransferase synthesizes phosphatidylglycerophosphate (PGP). Sixth, phosphatidylglycerophosphatase and protein-tyrosine phosphatase dephosphorylates PGP to form phosphatidylglycerol (PG). Last, cardiolipin synthase catalyzes the synthesis of cardiolipin by transferring a phosphatidyl group from a second CDP-diacylglycerol to PG. It requires a divalent metal cation cofactor.

References:
PMID 3027100, PMID 3755721, PMID 3015943, PMID 1721057, PMID 16682971, PMID 16141072